One subsystem of Lactobacillus fermentum strain 311 (Tjmoutinho/Lactobacillus), a genome-scale metabolic model of Limosilactobacillus fermentum: 18 reactions and 36 genes.
The model file names no subsystems; reactions are grouped by the subsystem or pathway that their identifiers have in BiGG, VMH, KEGG or MetaCyc, so a group may be only a fragment of its pathway.

1. ITP:oxaloacetate carboxy-lyase (adding ITP; phosphoenolpyruvate-forming), EC 4.1.1.32
   Oxaloacetate + ITP ⇌ CO2 + Phosphoenolpyruvate + IDP  (cytosol)
   Genes: 1613_._166_._peg_._588

2. ATP:pyruvate 2-O-phosphotransferase, EC 2.7.1.40
   ATP + Pyruvate ⇌ ADP + Phosphoenolpyruvate + H+  (cytosol)
   Genes: 1613_._166_._peg_._134

3. 2-phospho-D-glycerate hydro-lyase (phosphoenolpyruvate-forming), EC 4.2.1.11
   2-Phospho-D-glycerate ⇌ H2O + Phosphoenolpyruvate  (cytosol)
   Genes: 1613_._166_._peg_._334 or 1613_._166_._peg_._940

4. D-Glyceraldehyde-3-phosphate:NAD+ oxidoreductase(phosphorylating), EC 1.2.1.12, 1.2.1.59
   NAD + Phosphate + Glyceraldehyde3-phosphate ⇌ NADH + H+ + 1,3-Bisphospho-D-glycerate  (cytosol)
   Genes: 1613_._166_._peg_._337

5. ATP:3-phospho-D-glycerate 1-phosphotransferase, EC 2.7.2.3
   ATP + 3-Phosphoglycerate ⇌ ADP + 1,3-Bisphospho-D-glycerate  (cytosol)
   Genes: 1613_._166_._peg_._336

6. GTP:oxaloacetate carboxy-lyase (adding GTP;phosphoenolpyruvate-forming), EC 4.1.1.32
   Oxaloacetate + GTP → CO2 + GDP + Phosphoenolpyruvate  (cytosol)
   Genes: 1613_._166_._peg_._588

7. (S)-Lactate:NAD+ oxidoreductase, EC 1.1.1.27
   NAD + L-Lactate ⇌ NADH + Pyruvate + H+  (cytosol)
   Genes: (1613_._166_._peg_._1568 or 1613_._166_._peg_._1783 or 1613_._166_._peg_._1931 or 1613_._166_._peg_._867 or 1613_._166_._peg_._91) or (1613_._166_._peg_._1568 or 1613_._166_._peg_._1783 or 1613_._166_._peg_._1931 or 1613_._166_._peg_._867 or 1613_._166_._peg_._91)

8. pyruvate:thiamin diphosphate acetaldehydetransferase (decarboxylating), EC 1.2.4.1, 2.2.1.6, 4.1.1.1
   Pyruvate + TPP + H+ → CO2 + 2-Hydroxyethyl-ThPP  (cytosol)
   Genes: 1613_._166_._peg_._1702 or (1613_._166_._peg_._841 and 1613_._166_._peg_._842)

9. 2-(alpha-Hydroxyethyl)thiamine diphosphate:lipoamide, EC 1.2.4.1
   Lipoamide + 2-Hydroxyethyl-ThPP ⇌ TPP + S-Acetyldihydrolipoamide  (cytosol)
   Genes: 1613_._166_._peg_._841 and 1613_._166_._peg_._842

10. acetyl-CoA:enzyme N6-(dihydrolipoyl)lysine S-acetyltransferase, EC 2.3.1.12
   Acetyl-CoA + Dihydrolipoamide ⇌ CoA + S-Acetyldihydrolipoamide  (cytosol)
   Genes: 1613_._166_._peg_._843

11. D-glyceraldehyde-3-phosphate aldose-ketose-isomerase, EC 5.3.1.1
   Glyceraldehyde3-phosphate ⇌ Glycerone-phosphate  (cytosol)
   Genes: 1613_._166_._peg_._335 or 1613_._166_._peg_._816

12. 2-Phospho-D-glycerate 2,3-phosphomutase, EC 5.4.2.1, 5.4.2.11, 5.4.2.12
   2-Phospho-D-glycerate ⇌ 3-Phosphoglycerate  (cytosol)
   Genes: 1613_._166_._peg_._1168 or 1613_._166_._peg_._706 or 1613_._166_._peg_._901

13. Ethanol:NAD+ oxidoreductase, EC 1.1.1.1, 1.1.1.71
   NAD + Ethanol ⇌ NADH + H+ + Acetaldehyde  (cytosol)
   Genes: (1613_._166_._peg_._1082 or 1613_._166_._peg_._1401 or 1613_._166_._peg_._1449 or 1613_._166_._peg_._1840 or 1613_._166_._peg_._1841 or 1613_._166_._peg_._1908 or 1613_._166_._peg_._80) or (1613_._166_._peg_._1082 or 1613_._166_._peg_._1401 or 1613_._166_._peg_._1449 or 1613_._166_._peg_._1840 or 1613_._166_._peg_._1841 or 1613_._166_._peg_._1908 or 1613_._166_._peg_._80)

14. alpha-D-Glucose 1-phosphate 1,6-phosphomutase, EC 5.4.2.2, 5.4.2.5
   Glucose-1-phosphate ⇌ D-glucose-6-phosphate  (cytosol)
   Genes: 1613_._166_._peg_._1566 or 1613_._166_._peg_._2005

15. alpha-D-Glucose 6-phosphate ketol-isomerase, EC 5.1.3.15, 5.3.1.9
   D-glucose-6-phosphate ⇌ beta-D-Glucose 6-phosphate  (cytosol)
   Genes: 1613_._166_._peg_._1174 or 1613_._166_._peg_._1499 or 1613_._166_._peg_._1979 or 1613_._166_._peg_._2152 or 1613_._166_._peg_._821

16. beta-D-Glucose 6-phosphate ketol-isomerase, EC 5.3.1.9
   beta-D-Glucose 6-phosphate ⇌ D-fructose-6-phosphate  (cytosol)
   Genes: 1613_._166_._peg_._1174 or 1613_._166_._peg_._1499 or 1613_._166_._peg_._1979 or 1613_._166_._peg_._2152 or 1613_._166_._peg_._821

17. ATP:beta-D-glucose 6-phosphotransferase, EC 2.7.1.1, 2.7.1.2
   ATP + beta-D-Glucose ⇌ ADP + H+ + beta-D-Glucose 6-phosphate  (cytosol)
   Genes: 1613_._166_._peg_._562

18. D-glucose 1-epimerase, EC 5.1.3.3
   D-Glucose ⇌ beta-D-Glucose  (cytosol)
   Genes: 1613_._166_._peg_._928

Subsystem: Glycolysis / Gluconeogenesis